1089544.3 (emmamglass/ProbioticsAndWomensHealth): Sesquiterpenoid and triterpenoid biosynthesis
Organism: Amycolatopsis benzoatilytica AK 16/65
7 reactions and 6 genes.
The model file names no subsystems; reactions are grouped by the subsystem or pathway that their identifiers have in BiGG, VMH, KEGG or MetaCyc, so a group may be only a fragment of its pathway.
The model names genes by KEGG entries, such as aab:A4R43_38405. These are probably homologs, not this organism's own genes.

1. 2-Trans,6-Trans-Farnesyl-Diphosphate Diphosphate-Lyase [(1E,4S,5E,7R)-Germacra-1(10),5-Dien-11-Ol-Forming], EC 4.2.3.22
   H2O + Farnesyldiphosphate -> Germacradienol + PPi + H+  (cytosol)
   Genes: aab:A4R43_38405 or salf:SMD44_07198

2. Germacradienol Geosmin-Lyase (Acetone Forming), EC 4.1.99.16
   Germacradienol + H2O <-> Geosmin + Acetone  (cytosol)
   Genes: aab:A4R43_38405 or salf:SMD44_07198

3. 2-Trans,6-Trans-Farnesyl-Diphosphate Diphosphate-Lyase [(-)-Germacrene D-Forming], EC 4.2.3.75
   Farnesyldiphosphate -> (-)-Germacrene D + PPi + H+  (cytosol)
   Genes: aab:A4R43_38405 or salf:SMD44_07198

4. squalene mutase (cyclizing), EC 4.2.1.129
   Supraene + H2O -> 22-Hopanol  (cytosol)
   Genes: amyc:CU254_13920 or plh:VT85_20580

5. squalene mutase (cyclizing), EC 5.4.99.17
   Supraene -> Diploptene  (cytosol)
   Genes: amyc:CU254_13920 or plh:VT85_20580

6. 2-Trans,6-Trans-Farnesyldiphosphate Diphosphate-Lyase (Cyclizing, Pentalenene-Forming), EC 4.2.3.7
   Farnesyldiphosphate <-> Pentalenene + PPi + H+  (cytosol)
   Genes: sma:SAVERM_2998

7. Pentalenene,Nadph:Oxygen 13-Oxidoreductase, EC 1.14.13.133
   Pentalenene + 2 NADPH + 2 O2 + 2 H+ <-> (1R,3aR,5aS,8aR)-1,7,7-trimethyl-1,2,3,3a,5a,6,7,8-octahydrocyclopenta[c]pentalene-4-carbaldehyde + 3 H2O + 2 NADP  (cytosol)
   Genes: sma:SAVERM_2999

Genes: aab:A4R43_38405, salf:SMD44_07198, amyc:CU254_13920, plh:VT85_20580, sma:SAVERM_2999, sma:SAVERM_2998